gondoate biosynthesis (anaerobic) in an organism or community that the file does not name
Subsystem of BH (cumbof/muODE), a genome-scale metabolic model of an organism or community that the file does not name. It holds 75 reactions and 4 genes.

1. Dodecanoyl-[acyl-carrier protein]:malonyl-CoA C-acyltransferase(decarboxylating, oxoacyl- and enoyl-reducing) (rxn05324_c0), EC 1.3.1.9
   H+ + NADH + (2E)-Dodecenoyl-[acp] → NAD + Dodecanoyl-ACP  (cytosol)
   Genes: CP136423_1_1333
   KEGG R04724; MetaNetX MNXR109080

2. dodecanoyl-[acyl-carrier-protein]:malonyl-[acyl-carrier-protein] C-acyltransferase (decarboxylating) (rxn05345_c0), EC 2.3.1.179, 2.3.1.41
   H+ + Dodecanoyl-ACP + Malonyl-acyl-carrierprotein- → CO2 + 3-oxotetradecanoyl-acp + ACP  (cytosol)
   Genes: CP136423_1_1289 or CP136423_1_2053 or CP136423_1_2054
   KEGG R04726; MetaNetX MNXR109082

3. (3R)-3-Hydroxytetradecanoyl-[acyl-carrier-protein]:NADP+ oxidoreductase (rxn05342_c0), EC 1.1.1.100
   NADP + HMA ⇌ H+ + NADPH + 3-oxotetradecanoyl-acp  (cytosol)
   Genes: CP136423_1_2054
   KEGG R04566; MetaNetX MNXR94944

4. (3R)-3-Hydroxybutanoyl-[acyl-carrier-protein] hydro-lyase (rxn05329_c0), EC 4.2.1.59
   (R)-3-Hydroxybutanoyl-[acyl-carrier protein] → H2O + But-2-enoyl-[acyl-carrier protein]  (cytosol)
   KEGG R04428; MetaNetX MNXR94886

5. Butyryl-[acyl-carrier protein]:malonyl-CoA C-acyltransferase(decarboxylating, oxoacyl- and enoyl-reducing) (rxn05322_c0), EC 1.3.1.9
   H+ + NADH + But-2-enoyl-[acyl-carrier protein] → NAD + Butyryl-ACP  (cytosol)
   Genes: CP136423_1_1333
   KEGG R04429; MetaNetX MNXR108883

6. butyryl-[acyl-carrier protein]:malonyl-[acyl-carrier-protein] C-acyltransferase (decarboxylating) (rxn05346_c0), EC 2.3.1.179, 2.3.1.41
   H+ + Butyryl-ACP + Malonyl-acyl-carrierprotein- → CO2 + 3-Oxohexanoyl-[acp] + ACP  (cytosol)
   Genes: CP136423_1_1289 or CP136423_1_2053 or CP136423_1_2054
   KEGG R04952; MetaNetX MNXR109245

7. (3R)-3-Hydroxyhexanoyl-[acyl-carrier-protein]:NADP+ oxidoreductase (rxn05337_c0), EC 1.1.1.100
   NADP + D-3-Hydroxyhexanoyl-[acp] ⇌ H+ + NADPH + 3-Oxohexanoyl-[acp]  (cytosol)
   Genes: CP136423_1_2054
   KEGG R04953; MetaNetX MNXR94952

8. 3-hydroxyacyl-[acyl-carrier-protein] dehydratase (n-C4:0) (rxn07981_c0), EC 4.2.1.59
   (R)-3-Hydroxyacyl-[acyl-carrier protein] ⇌ H2O + But-2-enoyl-[acyl-carrier protein]  (cytosol)

9. (3R)-3-Hydroxybutanoyl-[acyl-carrier-protein] hydro-lyase (rxn05330_c0), EC 2.3.1.85, 2.3.1.86
   D-3-Hydroxyhexanoyl-[acp] ⇌ H2O + (2E)-Hexenoyl-[acp]  (cytosol)
   Genes: CP136423_1_2054
   KEGG R04954; MetaNetX MNXR94887

10. Hexanoyl-[acyl-carrier protein]:malonyl-CoA C-acyltransferase(decarboxylating, oxoacyl- and enoyl-reducing) (rxn05326_c0), EC 1.3.1.9
   H+ + NADH + (2E)-Hexenoyl-[acp] → NAD + Hexanoyl-ACP  (cytosol)
   Genes: CP136423_1_1333
   KEGG R04955; MetaNetX MNXR109246

11. hexanoyl-[acyl-carrier protein]:malonyl-[acyl-carrier-protein] C-acyltransferase (decarboxylating) (rxn05350_c0), EC 2.3.1.179, 2.3.1.41
   H+ + Hexanoyl-ACP + Malonyl-acyl-carrierprotein- → CO2 + 3-oxooctanoyl-acp + ACP  (cytosol)
   Genes: CP136423_1_1289 or CP136423_1_2053 or CP136423_1_2054
   KEGG R04957; MetaNetX MNXR109248

12. (3R)-3-Hydroxyoctanoyl-[acyl-carrier-protein]:NADP+ oxidoreductase (rxn05341_c0), EC 1.1.1.100
   NADP + (R)-3-Hydroxyoctanoyl-[acyl-carrier protein] ⇌ H+ + NADPH + 3-oxooctanoyl-acp  (cytosol)
   Genes: CP136423_1_2054
   KEGG R04536; MetaNetX MNXR94953

13. (3R)-3-Hydroxypalmitoyl-[acyl-carrier-protein] hydro-lyase (rxn05332_c0), EC 2.3.1.85, 2.3.1.86
   R-3-hydroxypalmitoyl-acyl-carrierprotein- ⇌ H2O + (2E)-Hexadecenoyl-[acp]  (cytosol)
   Genes: CP136423_1_2054
   KEGG R04544; MetaNetX MNXR94881

14. Hexadecanoyl-[acyl-carrier protein]:malonyl-CoA C-acyltransferase(decarboxylating, oxoacyl- and enoyl-reducing) (rxn05328_c0), EC 1.3.1.9
   H+ + NADH + (2E)-Hexadecenoyl-[acp] → NAD + hexadecanoyl-acp  (cytosol)
   Genes: CP136423_1_1333
   KEGG R04969; MetaNetX MNXR109258

15. trans hexadecenoyl-[acp] reductase (rxn08392_c0), EC 1.3.1.9
   H+ + NADH + (2E)-Hexadecenoyl-[acp] → NAD + Palmitoyl-ACP  (cytosol)
   Genes: CP136423_1_1333

16. 3-oxoacyl-[acyl-carrier-protein] synthase (n-C18:0) (rxn08001_c0), EC 2.3.1.179, 2.3.1.41
   H+ + Malonyl-acyl-carrierprotein- + Palmitoyl-ACP → CO2 + ACP + 3-Oxooctadecanoyl-[acyl-carrier protein]  (cytosol)
   Genes: CP136423_1_2053

17. 3-oxoacyl-[acyl-carrier-protein] reductase (n-C18:0) (rxn07992_c0), EC 1.1.1.100
   H+ + NADPH + 3-Oxooctadecanoyl-[acyl-carrier protein] ⇌ NADP + R-3-Hydroxyoctadecanoyl-acyl-carrierprotein-  (cytosol)
   Genes: CP136423_1_2054

18. 3-hydroxyacyl-[acyl-carrier-protein] dehydratase (n-C18:0) (rxn07979_c0), EC 4.2.1.59
   R-3-Hydroxyoctadecanoyl-acyl-carrierprotein- → H2O + trans-octadec-2-enoyl-[acyl-carrier protein]  (cytosol)
   KEGG R07764; MetaNetX MNXR94883

19. (3R)-3-Hydroxybutanoyl-[acyl-carrier-protein] hydro-lyase (rxn05334_c0), EC 2.3.1.85, 2.3.1.86
   (R)-3-Hydroxyoctanoyl-[acyl-carrier protein] → H2O + (2E)-Octenoyl-[acp]  (cytosol)
   Genes: CP136423_1_2054
   KEGG R04537; MetaNetX MNXR94888

20. Octanoyl-[acyl-carrier protein]:malonyl-CoA C-acyltransferase(decarboxylating, oxoacyl- and enoyl-reducing) (rxn05325_c0), EC 1.3.1.9
   H+ + NADH + (2E)-Octenoyl-[acp] → NAD + Octanoyl-ACP  (cytosol)
   Genes: CP136423_1_1333
   KEGG R04958; MetaNetX MNXR109249

21. Octanoyl-[acyl-carrier protein]:malonyl-[acyl-carrier-protein] C-acyltransferase (decarboxylating) (rxn05343_c0), EC 2.3.1.179, 2.3.1.41
   H+ + Octanoyl-ACP + Malonyl-acyl-carrierprotein- → CO2 + 3-oxodecanoyl-acp + ACP  (cytosol)
   Genes: CP136423_1_1289 or CP136423_1_2053 or CP136423_1_2054
   KEGG R04960; MetaNetX MNXR109251

22. (3R)-3-Hydroxydecanoyl-[acyl-carrier-protein]:NADP+ oxidoreductase (rxn05338_c0), EC 1.1.1.100
   H+ + NADPH + 3-oxodecanoyl-acp → NADP + (R)-3-Hydroxydecanoyl-[acyl-carrier protein]  (cytosol)
   Genes: CP136423_1_2054
   KEGG R04534; MetaNetX MNXR94941

23. (3R)-3-Hydroxybutanoyl-[acyl-carrier-protein] hydro-lyase (rxn05333_c0), EC 2.3.1.85, 2.3.1.86
   (R)-3-Hydroxydecanoyl-[acyl-carrier protein] ⇌ H2O + (2E)-Decenoyl-[acp]  (cytosol)
   Genes: CP136423_1_2054
   KEGG R04535; MetaNetX MNXR94876

24. Decanoyl-[acyl-carrier protein]:malonyl-CoA C-acyltransferase(decarboxylating, oxoacyl- and enoyl-reducing) (rxn05327_c0), EC 1.3.1.9
   H+ + NADH + (2E)-Decenoyl-[acp] → NAD + Decanoyl-ACP  (cytosol)
   Genes: CP136423_1_1333
   KEGG R04961; MetaNetX MNXR109252

25. Decanoyl-[acyl-carrier protein]:malonyl-[acyl-carrier-protein] C-acyltransferase (decarboxylating) (rxn05348_c0), EC 2.3.1.179, 2.3.1.41
   H+ + Decanoyl-ACP + Malonyl-acyl-carrierprotein- → CO2 + 3-oxododecanoyl-acp + ACP  (cytosol)
   Genes: CP136423_1_1289 or CP136423_1_2053 or CP136423_1_2054
   KEGG R04963; MetaNetX MNXR109254

26. (3R)-3-Hydroxydodecanoyl-[acyl-carrier-protein]:NADP+ oxidoreductase (rxn05340_c0), EC 1.1.1.100
   NADP + D-3-Hydroxydodecanoyl-[acp] ⇌ H+ + NADPH + 3-oxododecanoyl-acp  (cytosol)
   Genes: CP136423_1_2054
   KEGG R04964; MetaNetX MNXR94942

27. (3R)-3-Hydroxypalmitoyl-[acyl-carrier-protein] hydro-lyase (rxn05335_c0), EC 2.3.1.85, 2.3.1.86
   HMA ⇌ H2O + (2E)-Tetradecenoyl-[acp]  (cytosol)
   Genes: CP136423_1_2054
   KEGG R04568; MetaNetX MNXR94879

28. Tetradecanoyl-[acyl-carrier protein]:malonyl-CoA C-acyltransferase(decarboxylating, oxoacyl- and enoyl-reducing) (rxn05323_c0), EC 1.3.1.9
   H+ + NADH + (2E)-Tetradecenoyl-[acp] → NAD + Myristoyl-ACP  (cytosol)
   Genes: CP136423_1_1333
   KEGG R04966; MetaNetX MNXR109255

29. Tetradecanoyl-[acyl-carrier protein]:malonyl-[acyl-carrier-protein] C-acyltransferase (decarboxylating) (rxn05344_c0), EC 2.3.1.179, 2.3.1.41
   H+ + Myristoyl-ACP + Malonyl-acyl-carrierprotein- → CO2 + 3-oxohexadecanoyl-acp + ACP  (cytosol)
   Genes: CP136423_1_1289 or CP136423_1_2053 or CP136423_1_2054
   KEGG R04968; MetaNetX MNXR109257

30. (3R)-3-Hydroxypalmitoyl-[acyl-carrier-protein]:NADP+ oxidoreductase (rxn05336_c0), EC 1.1.1.100
   NADP + R-3-hydroxypalmitoyl-acyl-carrierprotein- ⇌ H+ + NADPH + 3-oxohexadecanoyl-acp  (cytosol)
   Genes: CP136423_1_2054
   KEGG R04543; MetaNetX MNXR94946

31. (3R)-3-Hydroxybutanoyl-[acyl-carrier protein]:NADP+ oxidoreductase (rxn05339_c0), EC 1.1.1.100
   NADP + (R)-3-Hydroxybutanoyl-[acyl-carrier protein] ⇌ H+ + NADPH + Acetoacetyl-ACP  (cytosol)
   Genes: CP136423_1_2054
   KEGG R04533; MetaNetX MNXR94951

32. Acyl-[acyl-carrier-protein]:malonyl-[acyl-carrier-protein] C-acyltransferase (decarboxylating) (rxn05347_c0), EC 2.3.1.179, 2.3.1.41
   H+ + Malonyl-acyl-carrierprotein- + Acetyl-ACP → CO2 + Acetoacetyl-ACP + ACP  (cytosol)
   Genes: CP136423_1_1289 or CP136423_1_2053 or CP136423_1_2054
   KEGG R04355; MetaNetX MNXR100912

33. 4-methyl-3-oxo-hexanoyl-ACP:NADP+ oxidoreductase (rxn05360_c0), EC 1.1.1.100
   H+ + NADPH + 4-methyl-3-oxo-hexanoyl-ACP ⇌ NADP + 4-methyl-3-hydroxy-hexanoyl-ACP  (cytosol)
   Genes: CP136423_1_2054

34. 6-methyl-3-oxo-octanoyl-ACP:NADP+ oxidoreductase (rxn05364_c0), EC 1.1.1.100
   H+ + NADPH + 6-methyl-3-oxo-octanoyl-ACP ⇌ NADP + 6-methyl-3-hydroxy-octanoyl-ACP  (cytosol)
   Genes: CP136423_1_2054

35. 8-methyl-3-oxo-decanoyl-ACP:NADP+ oxidoreductase (rxn05368_c0), EC 1.1.1.100
   H+ + NADPH + 8-methyl-3-oxo-decanoyl-ACP ⇌ NADP + 8-methyl-3-hydroxy-decanoyl-ACP  (cytosol)
   Genes: CP136423_1_2054

36. 10-methyl-3-oxo-dodecanoyl-ACP:NADP+ oxidoreductase (rxn05372_c0), EC 1.1.1.100
   H+ + NADPH + 10-methyl-3-oxo-dodecanoyl-ACP ⇌ NADP + 10-methyl-3-hydroxy-dodecanoyl-ACP  (cytosol)
   Genes: CP136423_1_2054

37. 12-methyl-3-oxo-tetra-decanoyl-ACP:NADP+ oxidoreductase (rxn05376_c0), EC 1.1.1.100
   H+ + NADPH + 12-methyl-3-oxo-tetra-decanoyl-ACP ⇌ NADP + 12-methyl-3-hydroxy-tetra-decanoyl-ACP  (cytosol)
   Genes: CP136423_1_2054

38. 14-methyl-3-oxo-hexa-decanoyl-ACP:NADP+ oxidoreductase (rxn05380_c0), EC 1.1.1.100
   H+ + NADPH + 14-methyl-3-oxo-hexa-decanoyl-ACP ⇌ NADP + 14-methyl-3-hydroxy-hexa-decanoyl-ACP  (cytosol)
   Genes: CP136423_1_2054

39. 5-methyl-3-oxo-hexanoyl-ACP:NADP+ oxidoreductase (rxn05385_c0), EC 1.1.1.100
   H+ + NADPH + 5-methyl-3-oxo-hexanoyl-ACP ⇌ NADP + 5-methyl-3-hydroxy-hexanoyl-ACP  (cytosol)
   Genes: CP136423_1_2054

40. 7-methyl-3-oxo-octanoyl-ACP:NADP+ oxidoreductase (rxn05389_c0), EC 1.1.1.100
   H+ + NADPH + 7-methyl-3-oxo-octanoyl-ACP ⇌ NADP + 7-methyl-3-hydroxy-octanoyl-ACP  (cytosol)
   Genes: CP136423_1_2054

41. 9-methyl-3-oxo-decanoyl-ACP:NADP+ oxidoreductase (rxn05393_c0), EC 1.1.1.100
   H+ + NADPH + 9-methyl-3-oxo-decanoyl-ACP ⇌ NADP + 9-methyl-3-hydroxy-decanoyl-ACP  (cytosol)
   Genes: CP136423_1_2054

42. 11-methyl-3-oxo-dodecanoyl-ACP:NADP+ oxidoreductase (rxn05397_c0), EC 1.1.1.100
   H+ + NADPH + 11-methyl-3-oxo-dodecanoyl-ACP ⇌ NADP + 11-methyl-3-hydroxy-dodecanoyl-ACP  (cytosol)
   Genes: CP136423_1_2054

43. 13-methyl-3-oxo-tetra-decanoyl-ACP:NADP+ oxidoreductase (rxn05401_c0), EC 1.1.1.100
   H+ + NADPH + 13-methyl-3-oxo-tetra-decanoyl-ACP ⇌ NADP + 13-methyl-3-hydroxy-tetra-decanoyl-ACP  (cytosol)
   Genes: CP136423_1_2054

44. 15-methyl-3-oxo-hexa-decanoyl-ACP:NADP+ oxidoreductase (rxn05405_c0), EC 1.1.1.100
   H+ + NADPH + 15-methyl-3-oxo-hexa-decanoyl-ACP ⇌ NADP + 15-methyl-3-hydroxy-hexa-decanoyl-ACP  (cytosol)
   Genes: CP136423_1_2054

45. 4-methyl-3-oxo-pentanoyl-ACP:NADP+ oxidoreductase (rxn05410_c0), EC 1.1.1.100
   H+ + NADPH + 4-methyl-3-oxo-pentanoyl-ACP ⇌ NADP + 4-methyl-3-hydroxy-pentanoyl-ACP  (cytosol)
   Genes: CP136423_1_2054

46. 6-methyl-3-oxo-heptanoyl-ACP:NADP+ oxidoreductase (rxn05414_c0), EC 1.1.1.100
   H+ + NADPH + 6-methyl-3-oxo-heptanoyl-ACP ⇌ NADP + 6-methyl-3-hydroxy-heptanoyl-ACP  (cytosol)
   Genes: CP136423_1_2054

47. 8-methyl-3-oxo-nonanoyl-ACP:NADP+ oxidoreductase (rxn05418_c0), EC 1.1.1.100
   H+ + NADPH + 8-methyl-3-oxo-nonanoyl-ACP ⇌ NADP + 8-methyl-3-hydroxy-nonanoyl-ACP  (cytosol)
   Genes: CP136423_1_2054

48. 10-methyl-3-oxo-undecanoyl-ACP:NADP+ oxidoreductase (rxn05422_c0), EC 1.1.1.100
   H+ + NADPH + 10-methyl-3-oxo-undecanoyl-ACP ⇌ NADP + 10-methyl-3-hydroxy-undecanoyl-ACP  (cytosol)
   Genes: CP136423_1_2054

49. 12-methyl-3-oxo-tridecanoyl-ACP:NADP+ oxidoreductase (rxn05426_c0), EC 1.1.1.100
   H+ + NADPH + 12-methyl-3-oxo-tridecanoyl-ACP ⇌ NADP + 12-methyl-3-hydroxy-tridecanoyl-ACP  (cytosol)
   Genes: CP136423_1_2054

50. 14-methyl-3-oxo-pentadecanoyl-ACP:NADP+ oxidoreductase (rxn05430_c0), EC 1.1.1.100
   H+ + NADPH + 14-methyl-3-oxo-pentadecanoyl-ACP ⇌ NADP + 14-methyl-3-hydroxy-pentadecanoyl-ACP  (cytosol)
   Genes: CP136423_1_2054

51. 3-Hydroxyoctodecanoyl-ACP:NADP+ oxidoreductase (rxn05461_c0), EC 1.1.1.100
   H+ + NADPH + 3-Oxooctodecanoyl-ACP ⇌ NADP + 3-Hydroxyoctodecanoyl-ACP  (cytosol)
   Genes: CP136423_1_2054

52. acyl-[acyl-carrier-protein]:NAD+ oxidoreductase (rxn05994_c0), EC 1.3.1.9
   H+ + NADH + trans-2,3-Dehydroacyl-[acyl-carrier protein] → NAD + Acyl-[acyl-carrier protein]  (cytosol)
   Genes: CP136423_1_1333
   KEGG R01403; MetaNetX MNXR106970

53. (3R)-3-Hydroxypalmitoyl-[acyl-carrier protein] hydro-lyase (rxn06698_c0), EC 4.2.1.59
   R-3-hydroxypalmitoyl-acyl-carrierprotein- ⇌ H2O + 2-Hexadecenoyl-[acyl-carrier protein]  (cytosol)

54. rxn07579 (rxn07579_c0), EC 1.3.1.9
   H+ + NADH + (2E)-Octadecenoyl-[acp] → NAD + Stearoyl-[acyl-carrier protein]  (cytosol)
   Genes: CP136423_1_1333
   KEGG R07765; MetaNetX MNXR111353

55. 3-oxoacyl-[acyl-carrier-protein] synthase (n-C12:1) (rxn07997_c0), EC 2.3.1.179, 2.3.1.41
   H+ + Malonyl-acyl-carrierprotein- + cis-dec-3-enoyl-[acyl-carrier protein] → CO2 + ACP + 3-oxo-cis-dodec-5-enoyl-[acyl-carrier protein]  (cytosol)
   Genes: CP136423_1_2053

56. 3-oxoacyl-[acyl-carrier-protein] reductase (n-C12:1) (rxn07987_c0), EC 1.1.1.100
   H+ + NADPH + 3-oxo-cis-dodec-5-enoyl-[acyl-carrier protein] ⇌ NADP + (R)-3-hydroxy-cis-dodec-5-enoyl-[acyl-carrier protein]  (cytosol)
   Genes: CP136423_1_2054

57. 3-hydroxyacyl-[acyl-carrier-protein] dehydratase (n-C12:1) (rxn07976_c0), EC 4.2.1.59
   (R)-3-hydroxy-cis-dodec-5-enoyl-[acyl-carrier protein] → H2O + trans-3-cis-5-dodecenoyl-[acyl-carrier protein]  (cytosol)

58. enoyl-[acyl-carrier-protein] reductase (NADH) (n-C12:1) (rxn08386_c0), EC 1.3.1.9
   H+ + NADH + trans-3-cis-5-dodecenoyl-[acyl-carrier protein] ⇌ NAD + cis-dodec-5-enoyl-[acyl-carrier protein]  (cytosol)
   Genes: CP136423_1_1333

59. 3-oxoacyl-[acyl-carrier-protein] synthase (n-C14:1) (rxn07998_c0), EC 2.3.1.179, 2.3.1.41
   H+ + Malonyl-acyl-carrierprotein- + cis-dodec-5-enoyl-[acyl-carrier protein] → CO2 + ACP + 3-oxo-cis-myristol-7-eoyl-[acyl-carrier protein]  (cytosol)
   Genes: CP136423_1_2053

60. 3-oxoacyl-[acyl-carrier-protein] reductase (n-C14:1) (rxn07989_c0), EC 1.1.1.100
   H+ + NADPH + 3-oxo-cis-myristol-7-eoyl-[acyl-carrier protein] ⇌ NADP + (R)-3-hydroxy-cis-myristol-7-eoyl-[acyl-carrier protein]  (cytosol)
   Genes: CP136423_1_2054

61. 3-hydroxyacyl-[acyl-carrier-protein] dehydratase (n-C14:1) (rxn07977_c0), EC 4.2.1.59
   (R)-3-hydroxy-cis-myristol-7-eoyl-[acyl-carrier protein] → H2O + trans-3-cis-7-myristoleoyl-[acyl-carrier protein]  (cytosol)

62. enoyl-[acyl-carrier-protein] reductase (NADH) (n-C14:1) (rxn08390_c0), EC 1.3.1.9
   H+ + NADH + trans-3-cis-7-myristoleoyl-[acyl-carrier protein] ⇌ NAD + Tetradecenoyl-ACP  (cytosol)
   Genes: CP136423_1_1333

63. 3-oxoacyl-[acyl-carrier-protein] synthase (n-C16:1) (rxn08000_c0), EC 2.3.1.179, 2.3.1.41
   H+ + Malonyl-acyl-carrierprotein- + Tetradecenoyl-ACP → CO2 + ACP + 3-oxo-cis-palm-9-eoyl-[acyl-carrier protein]  (cytosol)
   Genes: CP136423_1_2053

64. 3-oxoacyl-[acyl-carrier-protein] reductase (n-C16:1) (rxn07991_c0), EC 1.1.1.100
   H+ + NADPH + 3-oxo-cis-palm-9-eoyl-[acyl-carrier protein] ⇌ NADP + (R)-3-hydroxy-cis-palm-9-eoyl-[acyl-carrier protein]  (cytosol)
   Genes: CP136423_1_2054

65. 3-hydroxyacyl-[acyl-carrier-protein] dehydratase (n-C16:1) (rxn07978_c0), EC 4.2.1.59
   (R)-3-hydroxy-cis-palm-9-eoyl-[acyl-carrier protein] → H2O + trans-3-cis-9-palmitoleoyl-[acyl-carrier protein]  (cytosol)

66. enoyl-[acyl-carrier-protein] reductase (NADH) (n-C16:1) (rxn08394_c0), EC 1.3.1.9
   H+ + NADH + trans-3-cis-9-palmitoleoyl-[acyl-carrier protein] ⇌ NAD + Hexadecenoyl-ACP  (cytosol)
   Genes: CP136423_1_1333

67. 3-oxoacyl-[acyl-carrier-protein] synthase (n-C18:1) (rxn08002_c0), EC 2.3.1.179, 2.3.1.41
   H+ + Malonyl-acyl-carrierprotein- + Hexadecenoyl-ACP → CO2 + ACP + 3-oxo-cis-vacc-11-enoyl-[acyl-carrier protein]  (cytosol)
   Genes: CP136423_1_2053

68. 3-oxoacyl-[acyl-carrier-protein] reductase (n-C18:1) (rxn07993_c0), EC 1.1.1.100
   H+ + NADPH + 3-oxo-cis-vacc-11-enoyl-[acyl-carrier protein] ⇌ NADP + (R)-3-hydroxy-cis-vacc-11-enoyl-[acyl-carrier protein]  (cytosol)
   Genes: CP136423_1_2054

69. 3-hydroxyacyl-[acyl-carrier-protein] dehydratase (n-C18:1) (rxn07980_c0), EC 4.2.1.59
   (R)-3-hydroxy-cis-vacc-11-enoyl-[acyl-carrier protein] → H2O + trans-3-cis-11-vacceoyl-[acyl-carrier protein]  (cytosol)

70. enoyl-[acyl-carrier-protein] reductase (NADH) (n-C18:1) (rxn08398_c0), EC 1.3.1.9
   H+ + NADH + trans-3-cis-11-vacceoyl-[acyl-carrier protein] ⇌ NAD + Octadecenoyl-ACP  (cytosol)
   Genes: CP136423_1_1333

71. b-ketoacyl synthetase (Iso-C14:0) (rxn13667_c0), EC 2.3.1.179, 2.3.1.41
   12 H+ + 8 NADPH + 4 Malonyl-acyl-carrierprotein- + Iso-C6:0 ACP → 4 H2O + 4 CO2 + 8 NADP + 4 ACP + Iso-C14:0 ACP  (cytosol)
   Genes: CP136423_1_2053

72. b-ketoacyl synthetase (Iso-C15:0) (rxn13668_c0), EC 2.3.1.179, 2.3.1.41
   12 H+ + 8 NADPH + 4 Malonyl-acyl-carrierprotein- + Iso-C7:0 ACP → 4 H2O + 4 CO2 + 8 NADP + 4 ACP + iso-C15:0 ACP  (cytosol)
   Genes: CP136423_1_2053

73. b-ketoacyl synthetase (C15:0) (rxn13669_c0), EC 2.3.1.179, 2.3.1.41
   15 H+ + 10 NADPH + 5 Malonyl-acyl-carrierprotein- + Fatty Acid (n-C5:0 ACP) → 5 H2O + 5 CO2 + 10 NADP + 5 ACP + pentadecanoyl-ACP (n-C15:0ACP)  (cytosol)
   Genes: CP136423_1_2053

74. b-ketoacyl synthetase (Iso-C16:0) (rxn13671_c0), EC 2.3.1.179, 2.3.1.41
   15 H+ + 10 NADPH + 5 Malonyl-acyl-carrierprotein- + Iso-C6:0 ACP → 5 H2O + 5 CO2 + 10 NADP + 5 ACP + Iso-C16:0 ACP  (cytosol)
   Genes: CP136423_1_2053

75. b-ketoacyl synthetase (C17:0) (rxn13673_c0), EC 2.3.1.179, 2.3.1.41
   18 H+ + 12 NADPH + 6 Malonyl-acyl-carrierprotein- + Fatty Acid (n-C5:0 ACP) → 6 H2O + 6 CO2 + 12 NADP + 6 ACP + heptadecanoyl-ACP (n-C17:0ACP)  (cytosol)
   Genes: CP136423_1_2053

Genes: CP136423_1_1333, CP136423_1_2054, CP136423_1_1289, CP136423_1_2053